One subsystem of Methylocella (SergioBordel/ModelsMethanotrophs), a genome-scale metabolic model of an organism or community that the file does not name: 12 reactions and 8 genes.
The model file names no subsystems; reactions are grouped by the subsystem or pathway that their identifiers have in BiGG, VMH, KEGG or MetaCyc, so a group may be only a fragment of its pathway.

1. 1-Deoxy-D-xylulose-5-phosphate isomeroreductase, EC 1.1.1.267
   NADP + 2-C-methyl-D-erythritol4-phosphate <=> NADPH + H+ + 1-deoxy-D-xylulose5-phosphate  (cytosol_0)
   Genes: 6666666_._455589_._peg_._4422

2. CTP: 2-C-Methyl-D-erythritol 4-phosphate cytidylyltransferase, EC 2.7.7.60
   CTP + 2-C-methyl-D-erythritol4-phosphate <=> PPi + 4--cytidine5-diphospho-2-C-methyl-D-erythritol  (cytosol_0)
   Genes: 6666666_._455589_._peg_._603

3. ATP 4 Cytidine 5 diphospho 2 C methyl D erythritol 2 phosphotransferase, EC 2.7.1.148
   ATP + 4--cytidine5-diphospho-2-C-methyl-D-erythritol <=> ADP + H+ + 2-phospho-4--cytidine5-diphospho-2-C-methyl-D-erythritol  (cytosol_0)
   Genes: 6666666_._455589_._peg_._1302

4. 2 Phospho 4 cytidine 5 diphospho 2 C methyl D erythritol CMP lyase cyclizing, EC 4.6.1.12
   2-phospho-4--cytidine5-diphospho-2-C-methyl-D-erythritol <=> CMP + 2-C-methyl-D-erythritol2-4-cyclodiphosphate  (cytosol_0)
   Genes: 6666666_._455589_._peg_._603

5. isopentenyl diphosphate NAD plus oxidoreductase, EC 1.17.1.2
   NADH + H+ + 1-Hydroxy-2-methyl-2-butenyl 4-diphosphate => H2O + NAD + Isopentenyldiphosphate  (cytosol_0)
   Genes: 6666666_._455589_._peg_._3723

6. trans trans Farnesyl diphosphate isopentenyl diphosphate farnesyltranstransferase, EC 2.5.1.29
   Isopentenyldiphosphate + Farnesyldiphosphate => PPi + H+ + Geranylgeranyl diphosphate  (cytosol_0)
   Genes: 6666666_._455589_._peg_._3306 or 6666666_._455589_._peg_._3741 or 6666666_._455589_._peg_._2400

7. Dimethylallyl-diphosphate:isopentenyl-diphosphate, EC 2.5.1.1
   Isopentenyldiphosphate + DMAPP => PPi + H+ + Geranyldiphosphate  (cytosol_0)

8. Geranyl-diphosphate:isopentenyl-diphosphate geranyltrans-transferase, EC 2.5.1.10
   Isopentenyldiphosphate + Geranyldiphosphate => PPi + H+ + Farnesyldiphosphate  (cytosol_0)

9. Undecaprenyl diphosphate synthase, EC 2.5.1.31
   8 Isopentenyldiphosphate + Farnesyldiphosphate <=> 8 PPi + 8 H+ + Bactoprenyl diphosphate  (cytosol_0)
   Genes: 6666666_._455589_._peg_._4420

10. 2E 6E farnesyl diphosphate isopentenyl diphosphate farnesyltranstransferase adding 3 isopentenyl units, EC 2.5.1.83
   3 Isopentenyldiphosphate + Farnesyldiphosphate => 3 PPi + 3 H+ + all-trans-Hexaprenyl diphosphate  (cytosol_0)

11. dimethyallyl diphosphate:NADP+ oxidoreductase, EC 1.17.1.2
   NADPH + H+ + 1-Hydroxy-2-methyl-2-butenyl 4-diphosphate => H2O + NADP + DMAPP  (cytosol_0)
   Genes: 6666666_._455589_._peg_._3723

12. isopentenyl-diphosphate:NAD(P)+ oxidoreductase, EC 1.17.1.2
   NADPH + H+ + 1-Hydroxy-2-methyl-2-butenyl 4-diphosphate => H2O + NADP + Isopentenyldiphosphate  (cytosol_0)
   Genes: 6666666_._455589_._peg_._3723

Subsystem: Terpenoid backbone biosynthesis